Transport in Homo sapiens (part 29 of 42)
Subsystem of ecHuman-isozyme (HanhanXioyoge/ECOMAP), a genome-scale metabolic model of Homo sapiens. It holds 8982 reactions and 651 genes.
The model file names no subsystems; reactions are grouped by the subsystem or pathway that their identifiers have in BiGG, VMH, KEGG or MetaCyc, so a group may be only a fragment of its pathway.

6494. Transport of Propionyl-Glycine, Extracellular (MAR11504)
   Propionyl-Glycine [cytosol] → Propionyl-Glycine [extracellular]

6495. Transport of Mevalonate-Lactone (MAR11507)
   Mevalonate-Lactone [cytosol] → Mevalonate-Lactone [extracellular]

6496. Transport of Tiglylglycine, Mitochondrial (MAR11510)
   Tiglyl Glycine [mitochondria] → Tiglyl Glycine [cytosol]

6497. Transport of Tiglylglycine, Extracellular (MAR11511)
   Tiglyl Glycine [cytosol] → Tiglyl Glycine [extracellular]

6498. Transport of 3-Hydroxy-Glutarate, Mitochondrial (MAR11516)
   3-Hydroxy-Glutarate [mitochondria] → 3-Hydroxy-Glutarate [cytosol]

6499. Transport of Glutaconate, Mitochondrial (MAR11522)
   Glutaconate [mitochondria] → Glutaconate [cytosol]

6500. Transport of Glutaconate, Extracellular (MAR11523)
   Glutaconate [cytosol] → Glutaconate [extracellular]

6501. Transport of 3-Hydroxy-Isovalerate, Mitochondrial (MAR11526)
   3-Hydroxyisovaleric Acid [mitochondria] → 3-Hydroxyisovaleric Acid [cytosol]

6502. Transport of 3-Hydroxy-Isovalerate, Extracellular (MAR11527)
   3-Hydroxyisovaleric Acid [cytosol] → 3-Hydroxyisovaleric Acid [extracellular]

6503. Transport of 3-Hydroxy-Adipate, Peroxisomal (MAR11531)
   3-Hydroxy-Adipate [peroxisome] → 3-Hydroxy-Adipate [cytosol]

6504. Transport of 3-Hydroxy-Adipate, Extracellular (MAR11532)
   3-Hydroxy-Adipate [cytosol] → 3-Hydroxy-Adipate [extracellular]

6505. Transportof 3-Hydroxy-Sebacic Acid, Peroxisomal (MAR11536)
   3-Hydroxy-Sebacic Acid [peroxisome] → 3-Hydroxy-Sebacic Acid [cytosol]

6506. Transport of 3-Hydroxy-Sebacic Acid, Extracellular (MAR11537), EC 2.3.1.1
   3-Hydroxy-Sebacic Acid [cytosol] → 3-Hydroxy-Sebacic Acid [extracellular]

6507. Transport of 3-Hydoxy-Suberic Acid, Peroxisomal (MAR11541)
   3-Hydoxy-Suberic Acid [peroxisome] → 3-Hydoxy-Suberic Acid [cytosol]

6508. Transport of 3-Hydoxy-Suberic Acid, Extracellular (MAR11542)
   3-Hydoxy-Suberic Acid [cytosol] → 3-Hydoxy-Suberic Acid [extracellular]

6509. Transport of 5-Hydroxy-Hexanoate, Extracellular (MAR11546), EC 2.6.1.2
   5-Hydroxyhexanoic Acid [cytosol] → 5-Hydroxyhexanoic Acid [extracellular]

6510. Transport of 7-Hydroxy-Octanoate, Extracellular (MAR11549)
   7-Hydroxy-Octanoate [cytosol] → 7-Hydroxy-Octanoate [extracellular]

6511. Transport of Ethylmalonic Acid (MAR11553)
   Ethylmalonic Acid [cytosol] → Ethylmalonic Acid [extracellular]

6512. Transport of Hexanoyl-Glycine (MAR11556)
   Hexanoyl-Glycine [cytosol] → Hexanoyl-Glycine [extracellular]

6513. Transport of Methyl-Succinate (MAR11560)
   Methyl-Succinate [cytosol] → Methyl-Succinate [extracellular]

6514. Transport of Suberyl-Glycine (MAR11563)
   Suberyl-Glycine [cytosol] → Suberyl-Glycine [extracellular]

6515. Transport of 4-Hydroxy-Butyrate, Mitochondrial (MAR11566)
   4-Hydroxy-Butyrate [mitochondria] → 4-Hydroxy-Butyrate [cytosol]

6516. Transport of 4-Hydroxy-Butyrate, Extracellular (MAR11567)
   4-Hydroxy-Butyrate [cytosol] → 4-Hydroxy-Butyrate [extracellular]

6517. 1-Alkyl 2-Acylglycerol 3-Phosphocholine Transport (MAR11572_EXP_1), EC 3.6.3.44, 3.6.3.1
   1-alkyl-2-lysoglycerol-3-phosphocholine [cytosol] + ATP [cytosol] + H2O [cytosol] → 1-alkyl-2-lysoglycerol-3-phosphocholine [extracellular] + ADP [cytosol] + H+ [cytosol] + Pi [cytosol]
   Genes: ABCB4

6518. 1-Alkyl 2-Acylglycerol 3-Phosphocholine Transport (MAR11572_EXP_2), EC 3.6.3.44, 3.6.3.1
   1-alkyl-2-lysoglycerol-3-phosphocholine [cytosol] + ATP [cytosol] + H2O [cytosol] → 1-alkyl-2-lysoglycerol-3-phosphocholine [extracellular] + ADP [cytosol] + H+ [cytosol] + Pi [cytosol]
   Genes: ATP8B1

6519. 1-Alkyl 2-Acylglycerol 3-Phosphocholine Transport (MAR11572_EXP_3), EC 3.6.3.44, 3.6.3.1
   1-alkyl-2-lysoglycerol-3-phosphocholine [cytosol] + ATP [cytosol] + H2O [cytosol] → 1-alkyl-2-lysoglycerol-3-phosphocholine [extracellular] + ADP [cytosol] + H+ [cytosol] + Pi [cytosol]
   Genes: ATP8B2

6520. 1-Alkyl 2-Acylglycerol 3-Phosphocholine Transport (MAR11572_EXP_4), EC 3.6.3.44, 3.6.3.1
   1-alkyl-2-lysoglycerol-3-phosphocholine [cytosol] + ATP [cytosol] + H2O [cytosol] → 1-alkyl-2-lysoglycerol-3-phosphocholine [extracellular] + ADP [cytosol] + H+ [cytosol] + Pi [cytosol]
   Genes: ABCA1

6521. 1-Alkyl 2-Acylglycerol 3-Phosphocholine Transport (MAR11572_EXP_5), EC 3.6.3.44, 3.6.3.1
   1-alkyl-2-lysoglycerol-3-phosphocholine [cytosol] + ATP [cytosol] + H2O [cytosol] → 1-alkyl-2-lysoglycerol-3-phosphocholine [extracellular] + ADP [cytosol] + H+ [cytosol] + Pi [cytosol]
   Genes: ATP10A

6522. Transport of 1-Alkyl 2-Acteylglycerol 3-Phosphocholine (MAR11582_EXP_1), EC 3.6.3.44, 3.6.3.1
   2-acetyl-1-alkyl-sn-glycero-3-phosphocholine [cytosol] + ATP [cytosol] + H2O [cytosol] → 2-acetyl-1-alkyl-sn-glycero-3-phosphocholine [extracellular] + ADP [cytosol] + H+ [cytosol] + Pi [cytosol]
   Genes: ABCB4

6523. Transport of 1-Alkyl 2-Acteylglycerol 3-Phosphocholine (MAR11582_EXP_2), EC 3.6.3.44, 3.6.3.1
   2-acetyl-1-alkyl-sn-glycero-3-phosphocholine [cytosol] + ATP [cytosol] + H2O [cytosol] → 2-acetyl-1-alkyl-sn-glycero-3-phosphocholine [extracellular] + ADP [cytosol] + H+ [cytosol] + Pi [cytosol]
   Genes: ATP8B1

6524. Transport of 1-Alkyl 2-Acteylglycerol 3-Phosphocholine (MAR11582_EXP_3), EC 3.6.3.44, 3.6.3.1
   2-acetyl-1-alkyl-sn-glycero-3-phosphocholine [cytosol] + ATP [cytosol] + H2O [cytosol] → 2-acetyl-1-alkyl-sn-glycero-3-phosphocholine [extracellular] + ADP [cytosol] + H+ [cytosol] + Pi [cytosol]
   Genes: ATP8B2

6525. Transport of 1-Alkyl 2-Acteylglycerol 3-Phosphocholine (MAR11582_EXP_4), EC 3.6.3.44, 3.6.3.1
   2-acetyl-1-alkyl-sn-glycero-3-phosphocholine [cytosol] + ATP [cytosol] + H2O [cytosol] → 2-acetyl-1-alkyl-sn-glycero-3-phosphocholine [extracellular] + ADP [cytosol] + H+ [cytosol] + Pi [cytosol]
   Genes: ABCA1

6526. Transport of 1-Alkyl 2-Acteylglycerol 3-Phosphocholine (MAR11582_EXP_5), EC 3.6.3.44, 3.6.3.1
   2-acetyl-1-alkyl-sn-glycero-3-phosphocholine [cytosol] + ATP [cytosol] + H2O [cytosol] → 2-acetyl-1-alkyl-sn-glycero-3-phosphocholine [extracellular] + ADP [cytosol] + H+ [cytosol] + Pi [cytosol]
   Genes: ATP10A

6527. Transport of 1-Phosphatidyl-1D-Myo-Inositol (MAR11583), EC 3.6.3.44, 3.6.3.1
   PI pool [cytosol] ⇌ PI pool [extracellular]

6528. Transport of 1-Palmitoylglycerophosphoinositol (MAR11584)
   1-Palmitoylglycerophosphoinositol [cytosol] ⇌ 1-Palmitoylglycerophosphoinositol [extracellular]

6529. Transport of 1-Arachidonoylglycerophosphoinositol (MAR11585)
   1-Arachidonoylglycerophosphoinositol [cytosol] ⇌ 1-Arachidonoylglycerophosphoinositol [extracellular]

6530. Transport of 1-Stearoylglycerophosphoinositol (MAR11586)
   1-Stearoylglycerophosphoinositol [cytosol] ⇌ 1-Stearoylglycerophosphoinositol [extracellular]

6531. Transport of Sphingomyeline (MAR11629)
   SM pool [cytosol] → SM pool [extracellular]

6532. Transport of Sphingomyelin (D18:0/24:1) (MAR11630), EC 3.6.3.1
   Sm (D18:0/24:1), Sphingomyelin [cytosol] ⇌ Sm (D18:0/24:1), Sphingomyelin [extracellular]

6533. Transport of Sphingomyelin (D18:1/14:0) (MAR11631), EC 3.6.3.1
   Sm (D18:1/14:0), Sphingomyelin [cytosol] ⇌ Sm (D18:1/14:0), Sphingomyelin [extracellular]

6534. Transport of Sphingomyelin (D18:1/15:0) (MAR11632), EC 3.6.3.1
   Sm (D18:1/15:0), Sphingomyelin [cytosol] ⇌ Sm (D18:1/15:0), Sphingomyelin [extracellular]

6535. Transport of Sphingomyelin (D18:1/16:0) (MAR11633), EC 3.6.3.1
   Sm (D18:1/16:0), Sphingomyelin [cytosol] ⇌ Sm (D18:1/16:0), Sphingomyelin [extracellular]

6536. Transport of Sphingomyelin (D18:1/16:1) (MAR11634), EC 3.6.3.1
   Sm (D18:1/16:1), Sphingomyelin [cytosol] ⇌ Sm (D18:1/16:1), Sphingomyelin [extracellular]

6537. Transport of Sphingomyelin (D18:1/17:0) (MAR11635), EC 2.3.1.13, 3.6.3.1
   Sm (D18:1/17:0), Sphingomyelin [cytosol] ⇌ Sm (D18:1/17:0), Sphingomyelin [extracellular]

6538. Transport of Sphingomyelin (D18:1/18:0) (MAR11636)
   Sm (D18:1/18:0), Sphingomyelin [cytosol] ⇌ Sm (D18:1/18:0), Sphingomyelin [extracellular]

6539. Transport of Sphingomyelin (D18:1/18:1) (MAR11637)
   Sm (D18:1/18:1), Sphingomyelin [cytosol] ⇌ Sm (D18:1/18:1), Sphingomyelin [extracellular]

6540. Transport of Sphingomyelin (D18:1/20:0) (MAR11638)
   Sm (D18:1/20:0), Sphingomyelin [cytosol] ⇌ Sm (D18:1/20:0), Sphingomyelin [extracellular]

6541. Transport of Sphingomyelin (D18:1/20:1) (MAR11639)
   Sm (D18:1/20:1), Sphingomyelin [cytosol] ⇌ Sm (D18:1/20:1), Sphingomyelin [extracellular]

6542. Transport of Sphingomyelin (D18:1/21:0) (MAR11640)
   Sm (D18:1/21:0), Sphingomyelin [cytosol] ⇌ Sm (D18:1/21:0), Sphingomyelin [extracellular]

6543. Transport of Sphingomyelin (D18:1/22:0) (MAR11641)
   Sm (D18:1/22:0), Sphingomyelin [cytosol] ⇌ Sm (D18:1/22:0), Sphingomyelin [extracellular]

6544. Transport of Sphingomyelin (D18:1/22:1) (MAR11642), EC 2.3.1.13
   Sm (D18:1/22:1), Sphingomyelin [cytosol] ⇌ Sm (D18:1/22:1), Sphingomyelin [extracellular]

6545. Transport of Sphingomyelin (D18:1/23:0) (MAR11643)
   Sm (D18:1/23:0), Sphingomyelin [cytosol] ⇌ Sm (D18:1/23:0), Sphingomyelin [extracellular]

6546. Transport of Sphingomyelin (D18:0/24:0) (MAR11644)
   Sm (D18:0/24:0), Sphingomyelin [cytosol] ⇌ Sm (D18:0/24:0), Sphingomyelin [extracellular]

6547. Transport of Sphingomyelin (D18:0/25:0) (MAR11645)
   Sm (D18:0/25:0), Sphingomyelin [cytosol] ⇌ Sm (D18:0/25:0), Sphingomyelin [extracellular]

6548. Extracellular Transport of Digalactosylceramidesulfate, Active Transport (MAR11648_EXP_1), EC 3.6.3.44
   ATP [cytosol] + digalactosylceramidesulfate [cytosol] + H2O [cytosol] → ADP [cytosol] + digalactosylceramidesulfate [extracellular] + H+ [cytosol] + Pi [cytosol]
   Genes: ABCB1

6549. Extracellular Transport of Digalactosylceramidesulfate, Active Transport (MAR11648_EXP_2), EC 3.6.3.44
   ATP [cytosol] + digalactosylceramidesulfate [cytosol] + H2O [cytosol] → ADP [cytosol] + digalactosylceramidesulfate [extracellular] + H+ [cytosol] + Pi [cytosol]
   Genes: ABCC1

6550. Extracellular Transport of Sphingomyeline, Active Transport (MAR11695_EXP_1), EC 3.6.3.44
   ATP [cytosol] + H2O [cytosol] + SM pool [cytosol] → ADP [cytosol] + H+ [cytosol] + Pi [cytosol] + SM pool [extracellular]
   Genes: ABCB1

6551. Extracellular Transport of Sphingomyeline, Active Transport (MAR11695_EXP_2), EC 3.6.3.44
   ATP [cytosol] + H2O [cytosol] + SM pool [cytosol] → ADP [cytosol] + H+ [cytosol] + Pi [cytosol] + SM pool [extracellular]
   Genes: ABCC1

6552. Transport of Sphingomyelin (D18:0/24:1), Active Transport (MAR11696_EXP_1), EC 3.6.3.44
   ATP [cytosol] + H2O [cytosol] + Sm (D18:0/24:1), Sphingomyelin [cytosol] → ADP [cytosol] + H+ [cytosol] + Pi [cytosol] + Sm (D18:0/24:1), Sphingomyelin [extracellular]
   Genes: ABCB1

6553. Transport of Sphingomyelin (D18:0/24:1), Active Transport (MAR11696_EXP_2), EC 3.6.3.44
   ATP [cytosol] + H2O [cytosol] + Sm (D18:0/24:1), Sphingomyelin [cytosol] → ADP [cytosol] + H+ [cytosol] + Pi [cytosol] + Sm (D18:0/24:1), Sphingomyelin [extracellular]
   Genes: ABCC1

6554. Transport of Sphingomyelin (D18:1/14:0), Active Transport (MAR11698_EXP_1), EC 3.6.3.44
   ATP [cytosol] + H2O [cytosol] + Sm (D18:1/14:0), Sphingomyelin [cytosol] → ADP [cytosol] + H+ [cytosol] + Pi [cytosol] + Sm (D18:1/14:0), Sphingomyelin [extracellular]
   Genes: ABCB1

6555. Transport of Sphingomyelin (D18:1/14:0), Active Transport (MAR11698_EXP_2), EC 3.6.3.44
   ATP [cytosol] + H2O [cytosol] + Sm (D18:1/14:0), Sphingomyelin [cytosol] → ADP [cytosol] + H+ [cytosol] + Pi [cytosol] + Sm (D18:1/14:0), Sphingomyelin [extracellular]
   Genes: ABCC1

6556. Transport of Sphingomyelin (D18:1/15:0), Active Transport (MAR11700_EXP_1), EC 3.6.3.44
   ATP [cytosol] + H2O [cytosol] + Sm (D18:1/15:0), Sphingomyelin [cytosol] → ADP [cytosol] + H+ [cytosol] + Pi [cytosol] + Sm (D18:1/15:0), Sphingomyelin [extracellular]
   Genes: ABCB1

6557. Transport of Sphingomyelin (D18:1/15:0), Active Transport (MAR11700_EXP_2), EC 3.6.3.44
   ATP [cytosol] + H2O [cytosol] + Sm (D18:1/15:0), Sphingomyelin [cytosol] → ADP [cytosol] + H+ [cytosol] + Pi [cytosol] + Sm (D18:1/15:0), Sphingomyelin [extracellular]
   Genes: ABCC1

6558. Transport of Sphingomyelin (D18:1/16:0), Active Transport (MAR11702_EXP_1), EC 3.6.3.44
   ATP [cytosol] + H2O [cytosol] + Sm (D18:1/16:0), Sphingomyelin [cytosol] → ADP [cytosol] + H+ [cytosol] + Pi [cytosol] + Sm (D18:1/16:0), Sphingomyelin [extracellular]
   Genes: ABCB1

6559. Transport of Sphingomyelin (D18:1/16:0), Active Transport (MAR11702_EXP_2), EC 3.6.3.44
   ATP [cytosol] + H2O [cytosol] + Sm (D18:1/16:0), Sphingomyelin [cytosol] → ADP [cytosol] + H+ [cytosol] + Pi [cytosol] + Sm (D18:1/16:0), Sphingomyelin [extracellular]
   Genes: ABCC1

6560. Transport of Sphingomyelin (D18:1/16:1), Active Transport (MAR11704_EXP_1), EC 3.6.3.44
   ATP [cytosol] + H2O [cytosol] + Sm (D18:1/16:1), Sphingomyelin [cytosol] → ADP [cytosol] + H+ [cytosol] + Pi [cytosol] + Sm (D18:1/16:1), Sphingomyelin [extracellular]
   Genes: ABCB1

6561. Transport of Sphingomyelin (D18:1/16:1), Active Transport (MAR11704_EXP_2), EC 3.6.3.44
   ATP [cytosol] + H2O [cytosol] + Sm (D18:1/16:1), Sphingomyelin [cytosol] → ADP [cytosol] + H+ [cytosol] + Pi [cytosol] + Sm (D18:1/16:1), Sphingomyelin [extracellular]
   Genes: ABCC1

6562. Transport of Sphingomyelin (D18:1/17:0), Active (MAR11706_EXP_1), EC 3.6.3.44
   ATP [cytosol] + H2O [cytosol] + Sm (D18:1/17:0), Sphingomyelin [cytosol] → ADP [cytosol] + H+ [cytosol] + Pi [cytosol] + Sm (D18:1/17:0), Sphingomyelin [extracellular]
   Genes: ABCB1

6563. Transport of Sphingomyelin (D18:1/17:0), Active (MAR11706_EXP_2), EC 3.6.3.44
   ATP [cytosol] + H2O [cytosol] + Sm (D18:1/17:0), Sphingomyelin [cytosol] → ADP [cytosol] + H+ [cytosol] + Pi [cytosol] + Sm (D18:1/17:0), Sphingomyelin [extracellular]
   Genes: ABCC1

6564. Transport of Sphingomyelin (D18:1/18:0), Active (MAR11708_EXP_1), EC 3.6.3.44
   ATP [cytosol] + H2O [cytosol] + Sm (D18:1/18:0), Sphingomyelin [cytosol] → ADP [cytosol] + H+ [cytosol] + Pi [cytosol] + Sm (D18:1/18:0), Sphingomyelin [extracellular]
   Genes: ABCB1

6565. Transport of Sphingomyelin (D18:1/18:0), Active (MAR11708_EXP_2), EC 3.6.3.44
   ATP [cytosol] + H2O [cytosol] + Sm (D18:1/18:0), Sphingomyelin [cytosol] → ADP [cytosol] + H+ [cytosol] + Pi [cytosol] + Sm (D18:1/18:0), Sphingomyelin [extracellular]
   Genes: ABCC1

6566. Transport of Sphingomyelin (D18:1/18:1), Active (MAR11710_EXP_1), EC 3.6.3.44
   ATP [cytosol] + H2O [cytosol] + Sm (D18:1/18:1), Sphingomyelin [cytosol] → ADP [cytosol] + H+ [cytosol] + Pi [cytosol] + Sm (D18:1/18:1), Sphingomyelin [extracellular]
   Genes: ABCB1

6567. Transport of Sphingomyelin (D18:1/18:1), Active (MAR11710_EXP_2), EC 3.6.3.44
   ATP [cytosol] + H2O [cytosol] + Sm (D18:1/18:1), Sphingomyelin [cytosol] → ADP [cytosol] + H+ [cytosol] + Pi [cytosol] + Sm (D18:1/18:1), Sphingomyelin [extracellular]
   Genes: ABCC1

6568. Transport of Sphingomyelin (D18:1/20:0), Active (MAR11712_EXP_1), EC 3.6.3.44
   ATP [cytosol] + H2O [cytosol] + Sm (D18:1/20:0), Sphingomyelin [cytosol] → ADP [cytosol] + H+ [cytosol] + Pi [cytosol] + Sm (D18:1/20:0), Sphingomyelin [extracellular]
   Genes: ABCB1

6569. Transport of Sphingomyelin (D18:1/20:0), Active (MAR11712_EXP_2), EC 3.6.3.44
   ATP [cytosol] + H2O [cytosol] + Sm (D18:1/20:0), Sphingomyelin [cytosol] → ADP [cytosol] + H+ [cytosol] + Pi [cytosol] + Sm (D18:1/20:0), Sphingomyelin [extracellular]
   Genes: ABCC1

6570. Transport of Sphingomyelin (D18:1/20:1), Active (MAR11714_EXP_1), EC 3.6.3.44
   ATP [cytosol] + H2O [cytosol] + Sm (D18:1/20:1), Sphingomyelin [cytosol] → ADP [cytosol] + H+ [cytosol] + Pi [cytosol] + Sm (D18:1/20:1), Sphingomyelin [extracellular]
   Genes: ABCB1

6571. Transport of Sphingomyelin (D18:1/20:1), Active (MAR11714_EXP_2), EC 3.6.3.44
   ATP [cytosol] + H2O [cytosol] + Sm (D18:1/20:1), Sphingomyelin [cytosol] → ADP [cytosol] + H+ [cytosol] + Pi [cytosol] + Sm (D18:1/20:1), Sphingomyelin [extracellular]
   Genes: ABCC1

6572. Transport of Sphingomyelin (D18:1/21:0), Active (MAR11716_EXP_1), EC 3.6.3.44
   ATP [cytosol] + H2O [cytosol] + Sm (D18:1/21:0), Sphingomyelin [cytosol] → ADP [cytosol] + H+ [cytosol] + Pi [cytosol] + Sm (D18:1/21:0), Sphingomyelin [extracellular]
   Genes: ABCB1

6573. Transport of Sphingomyelin (D18:1/21:0), Active (MAR11716_EXP_2), EC 3.6.3.44
   ATP [cytosol] + H2O [cytosol] + Sm (D18:1/21:0), Sphingomyelin [cytosol] → ADP [cytosol] + H+ [cytosol] + Pi [cytosol] + Sm (D18:1/21:0), Sphingomyelin [extracellular]
   Genes: ABCC1

6574. Transport of Sphingomyelin (D18:1/22:0), Active Transport (MAR11718_EXP_1), EC 3.6.3.44
   ATP [cytosol] + H2O [cytosol] + Sm (D18:1/22:0), Sphingomyelin [cytosol] → ADP [cytosol] + H+ [cytosol] + Pi [cytosol] + Sm (D18:1/22:0), Sphingomyelin [extracellular]
   Genes: ABCB1

6575. Transport of Sphingomyelin (D18:1/22:0), Active Transport (MAR11718_EXP_2), EC 3.6.3.44
   ATP [cytosol] + H2O [cytosol] + Sm (D18:1/22:0), Sphingomyelin [cytosol] → ADP [cytosol] + H+ [cytosol] + Pi [cytosol] + Sm (D18:1/22:0), Sphingomyelin [extracellular]
   Genes: ABCC1

6576. Transport of Sphingomyelin (D18:1/22:1), Active (MAR11720_EXP_1), EC 3.6.3.44
   ATP [cytosol] + H2O [cytosol] + Sm (D18:1/22:1), Sphingomyelin [cytosol] → ADP [cytosol] + H+ [cytosol] + Pi [cytosol] + Sm (D18:1/22:1), Sphingomyelin [extracellular]
   Genes: ABCB1

6577. Transport of Sphingomyelin (D18:1/22:1), Active (MAR11720_EXP_2), EC 3.6.3.44
   ATP [cytosol] + H2O [cytosol] + Sm (D18:1/22:1), Sphingomyelin [cytosol] → ADP [cytosol] + H+ [cytosol] + Pi [cytosol] + Sm (D18:1/22:1), Sphingomyelin [extracellular]
   Genes: ABCC1

6578. Transport of Sphingomyelin (D18:1/23:0), Active (MAR11722_EXP_1), EC 3.6.3.44
   ATP [cytosol] + H2O [cytosol] + Sm (D18:1/23:0), Sphingomyelin [cytosol] → ADP [cytosol] + H+ [cytosol] + Pi [cytosol] + Sm (D18:1/23:0), Sphingomyelin [extracellular]
   Genes: ABCB1

6579. Transport of Sphingomyelin (D18:1/23:0), Active (MAR11722_EXP_2), EC 3.6.3.44
   ATP [cytosol] + H2O [cytosol] + Sm (D18:1/23:0), Sphingomyelin [cytosol] → ADP [cytosol] + H+ [cytosol] + Pi [cytosol] + Sm (D18:1/23:0), Sphingomyelin [extracellular]
   Genes: ABCC1

6580. Transport of Sphingomyelin (D18:0/24:0), Active Transport (MAR11724_EXP_1), EC 3.6.3.44
   ATP [cytosol] + H2O [cytosol] + Sm (D18:0/24:0), Sphingomyelin [cytosol] → ADP [cytosol] + H+ [cytosol] + Pi [cytosol] + Sm (D18:0/24:0), Sphingomyelin [extracellular]
   Genes: ABCB1

6581. Transport of Sphingomyelin (D18:0/24:0), Active Transport (MAR11724_EXP_2), EC 3.6.3.44
   ATP [cytosol] + H2O [cytosol] + Sm (D18:0/24:0), Sphingomyelin [cytosol] → ADP [cytosol] + H+ [cytosol] + Pi [cytosol] + Sm (D18:0/24:0), Sphingomyelin [extracellular]
   Genes: ABCC1

6582. Transport of Sphingomyelin (D18:0/25:0), Active Transport (MAR11726_EXP_1), EC 3.6.3.44
   ATP [cytosol] + H2O [cytosol] + Sm (D18:0/25:0), Sphingomyelin [cytosol] → ADP [cytosol] + H+ [cytosol] + Pi [cytosol] + Sm (D18:0/25:0), Sphingomyelin [extracellular]
   Genes: ABCB1

6583. Transport of Sphingomyelin (D18:0/25:0), Active Transport (MAR11726_EXP_2), EC 3.6.3.44
   ATP [cytosol] + H2O [cytosol] + Sm (D18:0/25:0), Sphingomyelin [cytosol] → ADP [cytosol] + H+ [cytosol] + Pi [cytosol] + Sm (D18:0/25:0), Sphingomyelin [extracellular]
   Genes: ABCC1

6584. Transport of 2-Hydroxy-Isocaproate, Extracellular, Uptake (MAR11728), EC 3.6.3.44
   2-Hydroxy-Isocaproate [extracellular] ⇌ 2-Hydroxy-Isocaproate [cytosol]

6585. Transport of 7Z, 10Z-Hexadecadienoic Acid into Cytosol (MAR11737)
   H+ [inner mitochondria] + 7Z,10Z-Hexadecadienoic Acid [mitochondria] → H+ [mitochondria] + 7Z,10Z-Hexadecadienoic Acid [cytosol]
   Genes: UCP1

6586. Transport of 7Z, 10Z-Hexadecadienoic Acid into Extracellular Space (MAR11738)
   ATP [cytosol] + H2O [cytosol] + 7Z,10Z-Hexadecadienoic Acid [cytosol] → ADP [cytosol] + H+ [cytosol] + Pi [cytosol] + 7Z,10Z-Hexadecadienoic Acid [extracellular]

6587. Transport of 7, 10, 13-Hexadecatrienoic Acid into Cytosol (MAR11741)
   H+ [inner mitochondria] + (Z,Z,Z)-7,10,13-Hexadecatrienoic Acid [mitochondria] → H+ [mitochondria] + (Z,Z,Z)-7,10,13-Hexadecatrienoic Acid [cytosol]
   Genes: UCP1

6588. Transport of 7, 10, 13-Hexadecatrienoic Acid into Extracellular Space (MAR11742)
   ATP [cytosol] + H2O [cytosol] + (Z,Z,Z)-7,10,13-Hexadecatrienoic Acid [cytosol] → ADP [cytosol] + H+ [cytosol] + Pi [cytosol] + (Z,Z,Z)-7,10,13-Hexadecatrienoic Acid [extracellular]

6589. Transport of Trans-Delta-2-Heptadecanoic Acid, Mitochondrial (MAR11746)
   H+ [inner mitochondria] + Trans-Delta-2-Heptadecanoic Acid [mitochondria] → H+ [mitochondria] + Trans-Delta-2-Heptadecanoic Acid [cytosol]
   Genes: UCP1

6590. Transport of Trans-Delta-2-Heptadecanoic Acid, Extracellular (MAR11747)
   ATP [cytosol] + H2O [cytosol] + Trans-Delta-2-Heptadecanoic Acid [cytosol] → ADP [cytosol] + H+ [cytosol] + Pi [cytosol] + Trans-Delta-2-Heptadecanoic Acid [extracellular]

6591. Transport of Trans, Cis, Cis-2, 11, 14-Eicosatrienoic Acid (MAR11750)
   ATP [cytosol] + H2O [cytosol] + Trans,Cis,Cis-2,11,14-Eicosatrienoic Acid [cytosol] → ADP [cytosol] + H+ [cytosol] + Pi [cytosol] + Trans,Cis,Cis-2,11,14-Eicosatrienoic Acid [extracellular]

6592. Transport of 5, 8, 11, 14, 17-Eicosapentenoic Acid, Mitochondrial (MAR11753)
   H+ [inner mitochondria] + 5,8,11,14,17-Eicosapentenoic Acid [mitochondria] → H+ [mitochondria] + 5,8,11,14,17-Eicosapentenoic Acid [cytosol]
   Genes: UCP1

6593. Transport of 5, 8, 11, 14, 17-Eicosapentenoic Acid, Extracellular Space (MAR11754)
   ATP [cytosol] + H2O [cytosol] + 5,8,11,14,17-Eicosapentenoic Acid [cytosol] → ADP [cytosol] + H+ [cytosol] + Pi [cytosol] + 5,8,11,14,17-Eicosapentenoic Acid [extracellular]

6594. Transport of Androst-4-Ene-3, 17-Dione, Extracellular (MAR11757)
   4-androstene-3,17-dione [cytosol] + ATP [cytosol] + H2O [cytosol] → 4-androstene-3,17-dione [extracellular] + ADP [cytosol] + H+ [cytosol] + Pi [cytosol]
   Genes: ABCB1

6595. Transport of 5Alpha-Androstane-3Alpha, 17Beta-Diol, Extracellular (MAR11761)
   5alpha-androstane-3alpha,17beta-diol [cytosol] + ATP [cytosol] + H2O [cytosol] → 5alpha-androstane-3alpha,17beta-diol [extracellular] + ADP [cytosol] + H+ [cytosol] + Pi [cytosol]
   Genes: ABCB1

6596. Transport of 2-Hydroxyestradiol-17Beta, Extracellular (MAR11762)
   2-hydroxyestradiol-17beta [cytosol] + ATP [cytosol] + H2O [cytosol] → 2-hydroxyestradiol-17beta [extracellular] + ADP [cytosol] + H+ [cytosol] + Pi [cytosol]
   Genes: ABCB1

6597. Transport of 2-Methoxyestrone, Extracellular (MAR11763)
   2-methoxyestrone [cytosol] + ATP [cytosol] + H2O [cytosol] → 2-methoxyestrone [extracellular] + ADP [cytosol] + H+ [cytosol] + Pi [cytosol]
   Genes: ABCB1

6598. Transport of 2-Methoxyestradiol-17Beta, Extracellular (MAR11764)
   2-methoxyestradiol-17beta [cytosol] + ATP [cytosol] + H2O [cytosol] → 2-methoxyestradiol-17beta [extracellular] + ADP [cytosol] + H+ [cytosol] + Pi [cytosol]
   Genes: ABCB1

6599. Transport of 21-Hydroxyallopregnanolone, Extracellular (MAR11765)
   21-hydroxyallopregnanolone [cytosol] + ATP [cytosol] + H2O [cytosol] → 21-hydroxyallopregnanolone [extracellular] + ADP [cytosol] + H+ [cytosol] + Pi [cytosol]
   Genes: ABCB1

6600. Transport of 11-Deoxycortisol, Extracellular (MAR11766)
   11-deoxycortisol [cytosol] + ATP [cytosol] + H2O [cytosol] → 11-deoxycortisol [extracellular] + ADP [cytosol] + H+ [cytosol] + Pi [cytosol]
   Genes: ABCB1

6601. Transport of 11-Deoxycorticosterone, Extracellular (MAR11767)
   11-deoxycorticosterone [cytosol] + ATP [cytosol] + H2O [cytosol] → 11-deoxycorticosterone [extracellular] + ADP [cytosol] + H+ [cytosol] + Pi [cytosol]
   Genes: ABCB1

6602. Transport of Pregnenolone, Extracellular (MAR11768)
   ATP [cytosol] + H2O [cytosol] + pregnenolone [cytosol] → ADP [cytosol] + H+ [cytosol] + Pi [cytosol] + pregnenolone [extracellular]
   Genes: ABCB1

6603. Transport of Allopregnanolone, Extracellular (MAR11769)
   allopregnanolone [cytosol] + ATP [cytosol] + H2O [cytosol] → ADP [cytosol] + allopregnanolone [extracellular] + H+ [cytosol] + Pi [cytosol]
   Genes: ABCB1

6604. Transport of 17Alpha-Hydroxyprogesterone, Extracellular (MAR11770)
   17alpha-hydroxyprogesterone [cytosol] + ATP [cytosol] + H2O [cytosol] → 17alpha-hydroxyprogesterone [extracellular] + ADP [cytosol] + H+ [cytosol] + Pi [cytosol]
   Genes: ABCB1

6605. Transport of 17Alpha-Hydroxypregnenolone, Extracellular (MAR11771)
   17alpha-hydroxypregnenolone [cytosol] + ATP [cytosol] + H2O [cytosol] → 17alpha-hydroxypregnenolone [extracellular] + ADP [cytosol] + H+ [cytosol] + Pi [cytosol]
   Genes: ABCB1

6606. Transport of 5Alpha-Pregnane-3, 20-Dione, Extracellular (MAR11772)
   5alpha-pregnane-3,20-dione [cytosol] + ATP [cytosol] + H2O [cytosol] → 5alpha-pregnane-3,20-dione [extracellular] + ADP [cytosol] + H+ [cytosol] + Pi [cytosol]
   Genes: ABCB1

6607. Transport of Pregnenolone Sulfate, Extracellular (MAR11773)
   ATP [cytosol] + H2O [cytosol] + pregnenolone sulfate [cytosol] → ADP [cytosol] + H+ [cytosol] + Pi [cytosol] + pregnenolone sulfate [extracellular]
   Genes: ABCB1

6608. Transport of 17Alpha-Hydroxypregnenolone Sulfate, Extracellular (MAR11774)
   17alpha-hydroxypregnenolone sulfate [cytosol] + ATP [cytosol] + H2O [cytosol] → 17alpha-hydroxypregnenolone sulfate [extracellular] + ADP [cytosol] + H+ [cytosol] + Pi [cytosol]
   Genes: ABCB1

6609. Transport (ATP-Dependent) into Extracellular Space (MAR11778), EC 3.6.3.44
   4-hydroxy-2-nonenal [cytosol] + ATP [cytosol] + H2O [cytosol] → 4-hydroxy-2-nonenal [extracellular] + ADP [cytosol] + H+ [cytosol] + Pi [cytosol]
   Genes: ABCC1

6610. Transport by Glut-5 Transporter into Extracellular Space (MAR11779)
   D-glucarate [extracellular] ⇌ D-glucarate [cytosol]
   Genes: SLC2A5

6611. N (8)-Acetylspermidinium Transport, Cytosol (MAR11781)
   N8-acetylspermidine [cytosol] ⇌ N8-acetylspermidine [extracellular]
   Genes: SLC22A1

6612. Facilitated Diffusion Through Uniport Oct1 into Extracellular Space (MAR11782), EC 3.6.3.44
   N-methylhistamine [cytosol] ⇌ N-methylhistamine [extracellular]
   Genes: SLC22A3

6613. Facilitated Diffusion Through Uniport Oct2 into Extracellular Space (MAR11784), EC 3.6.3.44
   salsolinol [cytosol] ⇌ salsolinol [extracellular]
   Genes: SLC22A2

6614. Transport by ABCg2 into Extracellular Space (MAR11786), EC 3.6.3.44
   ATP [cytosol] + H2O [cytosol] + protoporphyrin [cytosol] → ADP [cytosol] + H+ [cytosol] + Pi [cytosol] + protoporphyrin [extracellular]
   Genes: ABCG2

6615. Transport in via Sodium Symport into Extracellular Space (MAR11791_EXP_1)
   Na+ [extracellular] + selenomethionine [extracellular] → Na+ [cytosol] + selenomethionine [cytosol]
   Genes: CLTRN and SLC6A19

6616. Assumed Passive Diffusion into Extracellular Space (MAR11960)
   selenomethionine [extracellular] ⇌ selenomethionine [cytosol]

6617. Transport in via Sodium Symport into Extracellular Space (MAR11791_EXP_2)
   Na+ [extracellular] + selenomethionine [extracellular] → Na+ [cytosol] + selenomethionine [cytosol]
   Genes: ACE2 and SLC6A19

6618. Transport in via Sodium Symport into Extracellular Space (MAR11791_EXP_3)
   Na+ [extracellular] + selenomethionine [extracellular] → Na+ [cytosol] + selenomethionine [cytosol]
   Genes: SLC38A1

6619. Transport in via Sodium Symport into Extracellular Space (MAR11791_EXP_4)
   Na+ [extracellular] + selenomethionine [extracellular] → Na+ [cytosol] + selenomethionine [cytosol]
   Genes: SLC38A2

6620. Transport in via Sodium Symport into Extracellular Space (MAR11791_EXP_5)
   Na+ [extracellular] + selenomethionine [extracellular] → Na+ [cytosol] + selenomethionine [cytosol]
   Genes: SLC22A5

6621. Transport (ATP-Dependent) into Extracellular Space (MAR11792_EXP_1), EC 3.6.3.44
   (18R)-HEPE [cytosol] + ATP [cytosol] + H2O [cytosol] → (18R)-HEPE [extracellular] + ADP [cytosol] + H+ [cytosol] + Pi [cytosol]
   Genes: ABCC1

6622. Transport (ATP-Dependent) into Extracellular Space (MAR11792_EXP_2), EC 3.6.3.44
   (18R)-HEPE [cytosol] + ATP [cytosol] + H2O [cytosol] → (18R)-HEPE [extracellular] + ADP [cytosol] + H+ [cytosol] + Pi [cytosol]
   Genes: ABCC4

6623. Transport (ATP-Dependent) into Extracellular Space (MAR11793_EXP_1)
   5(S)-HEPE [cytosol] + ATP [cytosol] + H2O [cytosol] → 5(S)-HEPE [extracellular] + ADP [cytosol] + H+ [cytosol] + Pi [cytosol]
   Genes: ABCC1

6624. Transport (ATP-Dependent) into Extracellular Space (MAR11793_EXP_2)
   5(S)-HEPE [cytosol] + ATP [cytosol] + H2O [cytosol] → 5(S)-HEPE [extracellular] + ADP [cytosol] + H+ [cytosol] + Pi [cytosol]
   Genes: ABCC4

6625. Transport (ATP-Dependent) into Extracellular Space (MAR11794_EXP_1), EC 3.6.3.44
   5,15-DiHETE [cytosol] + ATP [cytosol] + H2O [cytosol] → 5,15-DiHETE [extracellular] + ADP [cytosol] + H+ [cytosol] + Pi [cytosol]
   Genes: ABCC1

6626. Transport (ATP-Dependent) into Extracellular Space (MAR11794_EXP_2), EC 3.6.3.44
   5,15-DiHETE [cytosol] + ATP [cytosol] + H2O [cytosol] → 5,15-DiHETE [extracellular] + ADP [cytosol] + H+ [cytosol] + Pi [cytosol]
   Genes: ABCC4

6627. Transport (ATP-Dependent) into Extracellular Space (MAR11795_EXP_1)
   15-deoxy-prostaglandin J2 [cytosol] + ATP [cytosol] + H2O [cytosol] → 15-deoxy-prostaglandin J2 [extracellular] + ADP [cytosol] + H+ [cytosol] + Pi [cytosol]
   Genes: ABCC1

6628. Transport (ATP-Dependent) into Extracellular Space (MAR11795_EXP_2)
   15-deoxy-prostaglandin J2 [cytosol] + ATP [cytosol] + H2O [cytosol] → 15-deoxy-prostaglandin J2 [extracellular] + ADP [cytosol] + H+ [cytosol] + Pi [cytosol]
   Genes: ABCC4

6629. Transport (ATP-Dependent) into Extracellular Space (MAR11796_EXP_1), EC 3.6.3.44
   11-dehydro-thromboxane B2 [cytosol] + ATP [cytosol] + H2O [cytosol] → 11-dehydro-thromboxane B2 [extracellular] + ADP [cytosol] + H+ [cytosol] + Pi [cytosol]
   Genes: ABCC1

6630. Transport (ATP-Dependent) into Extracellular Space (MAR11796_EXP_2), EC 3.6.3.44
   11-dehydro-thromboxane B2 [cytosol] + ATP [cytosol] + H2O [cytosol] → 11-dehydro-thromboxane B2 [extracellular] + ADP [cytosol] + H+ [cytosol] + Pi [cytosol]
   Genes: ABCC4

6631. Transport by Ent1/Ent2 into Extracellular Space (MAR11801)
   quinonoid dihydrobiopterin [extracellular] ⇌ quinonoid dihydrobiopterin [cytosol]
   Genes: SLC29A1 or SLC29A2

6632. Export Mediated by ATP Binding Cassette (ABC) Transporters (MAR11802_EXP_1), EC 3.6.3.44
   ATP [cytosol] + H2O [cytosol] + sphingosine-1-phosphate [cytosol] → ADP [cytosol] + H+ [cytosol] + Pi [cytosol] + sphingosine-1-phosphate [extracellular]
   Genes: ABCC1

6633. Export Mediated by ATP Binding Cassette (ABC) Transporters (MAR11802_EXP_2), EC 3.6.3.44
   ATP [cytosol] + H2O [cytosol] + sphingosine-1-phosphate [cytosol] → ADP [cytosol] + H+ [cytosol] + Pi [cytosol] + sphingosine-1-phosphate [extracellular]
   Genes: ABCA1

6634. Facilitated Diffusion Through Uniport Octs Transporters into Extracellular Space (MAR11807)
   1,3-diaminopropane [cytosol] ⇌ 1,3-diaminopropane [extracellular]
   Genes: SLC22A2 or SLC22A3 or SLC22A1

6635. (3, 4-Dihydroxyphenyl)Acetate (Dopac) Transport, Cytosol (MAR11812)
   3,4-dihydroxyphenylacetate [cytosol] ⇌ 3,4-dihydroxyphenylacetate [extracellular]
   Genes: SLC22A8 or SLC22A6

6636. 3, 4-Dihydroxymandelate Transport, Cytosol (MAR11813)
   3,4-dihydroxymandelate [cytosol] ⇌ 3,4-dihydroxymandelate [extracellular]
   Genes: SLC22A8 or SLC22A6

6637. 5-Methoxytryptophol Transport, Cytosol (MAR11814)
   5-methoxytryptophol [cytosol] ⇌ 5-methoxytryptophol [extracellular]
   Genes: SLC22A8 or SLC22A6

6638. Transport of Isobutyrylglycine into Cytosol (MAR11816)
   isobutyrylglycine [mitochondria] → isobutyrylglycine [cytosol]

6639. Transport of Isobutyrylglycine into Extracellular Space (MAR11817), EC 3.1.2.2
   isobutyrylglycine [cytosol] → isobutyrylglycine [extracellular]

6640. Transport of N-Acetyl-L-Cysteine into Cytosol (MAR11819)
   N-acetyl-L-cysteine [mitochondria] ⇌ N-acetyl-L-cysteine [cytosol]

6641. Transport of N-Acetyl-L-Cysteine into Extracellular Space (MAR11820)
   N-acetyl-L-cysteine [cytosol] ⇌ N-acetyl-L-cysteine [extracellular]

6642. Transport of 4-Hydroxybenzoate, Extracellular Space (MAR11824)
   4-hydroxybenzoate [cytosol] → 4-hydroxybenzoate [extracellular]

6643. Transport of Succinic Semialdehyde, Mitochondrial (MAR11825)
   succinate semialdehyde [mitochondria] ⇌ succinate semialdehyde [cytosol]

6644. Transport of Succinic Semialdehyde, Extracellular Space (MAR11826), EC 3.1.2.2
   succinate semialdehyde [cytosol] ⇌ succinate semialdehyde [extracellular]

6645. Transport of 15(R)-HEPE, Endoplasmatic Reticulum, Active Transport (MAR11828)
   15(R)-HEPE [endoplasmic reticulum] + ATP [endoplasmic reticulum] + H2O [endoplasmic reticulum] → 15(R)-HEPE [cytosol] + ADP [endoplasmic reticulum] + H+ [endoplasmic reticulum] + Pi [endoplasmic reticulum]

6646. Transport of 15(R)-HEPE, Extracellular Space, Active Transport (MAR11829), EC 3.1.2.2
   15(R)-HEPE [cytosol] + ATP [cytosol] + H2O [cytosol] → 15(R)-HEPE [extracellular] + ADP [cytosol] + H+ [cytosol] + Pi [cytosol]

6647. Transport of Succinic Semialdehyde, Mitochondrial (MAR11831)
   ecgonine-methyl ester [endoplasmic reticulum] ⇌ ecgonine-methyl ester [cytosol]

6648. Transport of Succinic Semialdehyde, Extracellular Space (MAR11832)
   ecgonine-methyl ester [cytosol] ⇌ ecgonine-methyl ester [extracellular]

6649. Transport of 12 Hydroxy Arachidonic Acid, Endoplasmatic Reticulum, Active Transport (MAR11834)
   12-hydroxy-arachidonate [endoplasmic reticulum] + ATP [endoplasmic reticulum] + H2O [endoplasmic reticulum] → 12-hydroxy-arachidonate [cytosol] + ADP [endoplasmic reticulum] + H+ [endoplasmic reticulum] + Pi [endoplasmic reticulum]

6650. Transport of 12 Hydroxy Arachidonic Acid, Extracellular Space, Active Transport (MAR11835)
   12-hydroxy-arachidonate [cytosol] + ATP [cytosol] + H2O [cytosol] → 12-hydroxy-arachidonate [extracellular] + ADP [cytosol] + H+ [cytosol] + Pi [cytosol]

6651. Transport of 18 Hydroxy Arachidonic Acid, Endoplasmatic Reticulum, Active Transport (MAR11837)
   18-hydroxy-arachidonate [endoplasmic reticulum] + ATP [endoplasmic reticulum] + H2O [endoplasmic reticulum] → 18-hydroxy-arachidonate [cytosol] + ADP [endoplasmic reticulum] + H+ [endoplasmic reticulum] + Pi [endoplasmic reticulum]

6652. Transport of 18 Hydroxy Arachidonic Acid, Extracellular Space, Active Transport (MAR11838)
   18-hydroxy-arachidonate [cytosol] + ATP [cytosol] + H2O [cytosol] → 18-hydroxy-arachidonate [extracellular] + ADP [cytosol] + H+ [cytosol] + Pi [cytosol]

6653. Transport of Squalene, Endoplasmatic Reticulum, within Chylomicron (MAR11840)
   squalene [endoplasmic reticulum] → squalene [cytosol]

6654. Transport of Squalene, Extracellular Space, within Chylomicron (MAR11841)
   squalene [cytosol] → squalene [extracellular]

6655. Transport of 5-Guanidino-2-Oxopentanoic Acid, Peroxisomal (MAR11845)
   5-guanidino-2-oxopentanoate [peroxisome] ⇌ 5-guanidino-2-oxopentanoate [cytosol]

6656. Transport of 5-Guanidino-2-Oxopentanoic Acid, Extracellular (MAR11846)
   5-guanidino-2-oxopentanoate [cytosol] ⇌ 5-guanidino-2-oxopentanoate [extracellular]

6657. Transport of 3Beta-Hydroxyandrost-5-En-17-One (MAR11849)
   ATP [cytosol] + dehydroepiandrosterone [cytosol] + H2O [cytosol] → ADP [cytosol] + dehydroepiandrosterone [extracellular] + H+ [cytosol] + Pi [cytosol]

6658. Transport of 16Alpha-Hydroxydehydroepiandrosterone, Endoplasmatic Reticulum (MAR11851)
   16alpha-hydroxydehydroepiandrosterone [endoplasmic reticulum] + ATP [cytosol] + H2O [cytosol] → 16alpha-hydroxydehydroepiandrosterone [cytosol] + ADP [cytosol] + H+ [cytosol] + Pi [cytosol]

6659. Transport of 16Alpha-Hydroxydehydroepiandrosterone, Extracellular (MAR11758)
   16alpha-hydroxydehydroepiandrosterone [cytosol] + ATP [cytosol] + H2O [cytosol] → 16alpha-hydroxydehydroepiandrosterone [extracellular] + ADP [cytosol] + H+ [cytosol] + Pi [cytosol]
   Genes: ABCB1

6660. Transport of 5Alpha-Androstane-3, 17-Dione, Endoplasmatic Reticulum (MAR11854)
   5alpha-androstane-3,17-dione [endoplasmic reticulum] + ATP [cytosol] + H2O [cytosol] → 5alpha-androstane-3,17-dione [cytosol] + ADP [cytosol] + H+ [cytosol] + Pi [cytosol]

6661. Transport of 5Alpha-Androstane-3, 17-Dione, Extracellular (MAR11760)
   5alpha-androstane-3,17-dione [cytosol] + ATP [cytosol] + H2O [cytosol] → 5alpha-androstane-3,17-dione [extracellular] + ADP [cytosol] + H+ [cytosol] + Pi [cytosol]
   Genes: ABCB1

6662. Transport of Estrone, Extracellular (MAR11857)
   ATP [cytosol] + estrone [cytosol] + H2O [cytosol] → ADP [cytosol] + estrone [extracellular] + H+ [cytosol] + Pi [cytosol]

6663. Transport of 2-Hydroxyestrone, Extracellular (MAR11859)
   2-hydroxyestrone [cytosol] + ATP [cytosol] + H2O [cytosol] → 2-hydroxyestrone [extracellular] + ADP [cytosol] + H+ [cytosol] + Pi [cytosol]

6664. Transport of Cholesterol-Ester-Palm, Endoplasmatic Reticulum, within Lipoproteins (MAR11872)
   cholesterol-ester-palm [endoplasmic reticulum] → cholesterol-ester-palm [cytosol]

6665. Transport of Cholesterol-Ester-Palm, Extracellular Space, within Lipoproteins (MAR11873)
   cholesterol-ester-palm [cytosol] → cholesterol-ester-palm [extracellular]

6666. Transport of (24S)-24-Hydroxycholesterol, Endoplasmatic Reticulum, within Lipoproteins (MAR11877)
   24-hydroxycholesterol [endoplasmic reticulum] → 24-hydroxycholesterol [cytosol]

6667. Transport of (24S)-24-Hydroxycholesterol, Extracellular Space, within Lipoproteins (MAR11878)
   24-hydroxycholesterol [cytosol] → 24-hydroxycholesterol [extracellular]

6668. Transport of 25-Hydroxycholesterol, Endoplasmatic Reticulum, within Lipoproteins (MAR11882)
   25-hydroxycholesterol [endoplasmic reticulum] → 25-hydroxycholesterol [cytosol]

6669. Transport of 25-Hydroxycholesterol, Extracellular Space, within Lipoproteins (MAR11883)
   25-hydroxycholesterol [cytosol] → 25-hydroxycholesterol [extracellular]

6670. Transport of Desmosterol, Endoplasmatic Reticulum, within Lipoproteins (MAR11885)
   desmosterol [endoplasmic reticulum] → desmosterol [cytosol]

6671. Transport of Desmosterol, Extracellular Space, within Lipoproteins (MAR11886)
   desmosterol [cytosol] → desmosterol [extracellular]